Biosynthesis of nucleotide sugars - Cyprinodon tularosa (White Sands pupfish)
KEGG pathway ctul01250
Organism: Cyprinodon tularosa (White Sands pupfish) (Eukaryotes > Animals > Fishes > other Teleostei)
Derived from the reference map by orthology, which does not show that the pathway is active here.
Class: Pathway map

CMP-Neu5Ac/Neu5Gc biosynthesis, animals, UDP-GlcNAc => CMP-Neu5Ac => CMP-Neu5Gc (module M00955, complete in this genome)
1. UDP-N-acetyl-alpha-D-glucosamine => N-Acetyl-D-mannosamine. UDP-N-acetyl-alpha-D-glucosamine + H2O <=> N-Acetyl-D-mannosamine + UDP (R00414, EC 3.2.1.183). Catalysed by bifunctional UDP-N-acetylglucosamine 2-epimerase / N-acetylmannosamine kinase: gne (119787121).
2. N-Acetyl-D-mannosamine => N-Acetyl-D-mannosamine 6-phosphate. ATP + N-Acetyl-D-mannosamine <=> ADP + N-Acetyl-D-mannosamine 6-phosphate (R02705, EC 2.7.1.60). Catalysed by bifunctional UDP-N-acetylglucosamine 2-epimerase / N-acetylmannosamine kinase: gne.
3. N-Acetyl-D-mannosamine 6-phosphate => N-Acetylneuraminate 9-phosphate. N-Acetylneuraminate 9-phosphate + Orthophosphate <=> N-Acetyl-D-mannosamine 6-phosphate + Phosphoenolpyruvate + H2O (R04435, EC 2.5.1.56, 2.5.1.57). Catalysed by sialic acid synthase: 119787144, 119787154, 119787177.
4. N-Acetylneuraminate 9-phosphate => N-Acetylneuraminate. N-Acetylneuraminate 9-phosphate + H2O <=> N-Acetylneuraminate + Orthophosphate (R01805, EC 3.1.3.29). Catalysed by N-acylneuraminate-9-phosphatase: 119782915.
5. N-Acetylneuraminate <=> CMP-N-acetylneuraminate. CTP + N-Acetylneuraminate <=> Diphosphate + CMP-N-acetylneuraminate (R01117, EC 2.7.7.43). Catalysed by N-acylneuraminate/3-deoxy-D-glycero-D-galacto-nononate cytidylyltransferase: 119779748, 119787166.
6. CMP-N-acetylneuraminate <=> CMP-N-glycoloylneuraminate. CMP-N-acetylneuraminate + 2 Ferrocytochrome b5 + Oxygen + 2 H+ <=> CMP-N-glycoloylneuraminate + 2 Ferricytochrome b5 + H2O (R01115, EC 1.14.18.2). Catalysed by CMP-N-acetylneuraminate monooxygenase: cmah (119798180).

UDP-GlcNAc biosynthesis, eukaryotes, Fru-6P => UDP-GlcNAc (module M00892, complete in this genome)
1. D-Fructose 6-phosphate => D-Glucosamine 6-phosphate. L-Glutamine + D-Fructose 6-phosphate <=> L-Glutamate + D-Glucosamine 6-phosphate (R00768, EC 2.6.1.16). Catalysed by glutamine---fructose-6-phosphate transaminase (isomerizing): gfpt1 (119783959), gfpt2 (119792507).
2. D-Glucosamine 6-phosphate => N-Acetyl-D-glucosamine 6-phosphate. Acetyl-CoA + D-Glucosamine 6-phosphate <=> CoA + N-Acetyl-D-glucosamine 6-phosphate (R02058, EC 2.3.1.4). Catalysed by glucosamine-phosphate N-acetyltransferase: gnpnat1 (119780844).
3. N-Acetyl-D-glucosamine 6-phosphate <=> N-Acetyl-alpha-D-glucosamine 1-phosphate (R08193, EC 5.4.2.3). Catalysed by phosphoacetylglucosamine mutase: pgm3 (119777574).
4. N-Acetyl-alpha-D-glucosamine 1-phosphate => UDP-N-acetyl-alpha-D-glucosamine. UTP + N-Acetyl-alpha-D-glucosamine 1-phosphate <=> Diphosphate + UDP-N-acetyl-alpha-D-glucosamine (R00416, EC 2.7.7.23). Catalysed by UDP-N-acetylglucosamine/UDP-N-acetylgalactosamine diphosphorylase: uap1l1 (119780595), uap1 (119790033).

UDP-Glc biosynthesis, Glc => UDP-Glc (module M00549, complete in this genome)
1. alpha-D-Glucose => alpha-D-Glucose 6-phosphate. ATP + alpha-D-Glucose <=> ADP + alpha-D-Glucose 6-phosphate (R01786, EC 2.7.1.1, 2.7.1.2). Catalysed by hexokinase: hk2 (119780027), 119785492, 119789607, 119789608, 119796490; glucokinase: gck (119778162).
2. alpha-D-Glucose 6-phosphate => D-Glucose 1-phosphate. D-Glucose 1-phosphate <=> alpha-D-Glucose 6-phosphate (R00959, EC 5.4.2.2). Catalysed by phosphoglucomutase: pgm1 (119778918), 119789910; phosphoglucomutase / phosphopentomutase: pgm2 (119794219).
3. D-Glucose 1-phosphate => UDP-glucose. UTP + D-Glucose 1-phosphate <=> Diphosphate + UDP-glucose (R00289, EC 2.7.7.9). Catalysed by UTP--glucose-1-phosphate uridylyltransferase: 119778668, ugp2b (119798091).

GDP-Man biosynthesis, Man => GDP-Man (module M01015, complete in this genome)
1. D-Mannose => D-Mannose 6-phosphate. ATP + D-Mannose <=> ADP + D-Mannose 6-phosphate (R01326, EC 2.7.1.1). Catalysed by hexokinase: hk2, 119785492, 119789607, 119789608, 119796490.
2. D-Mannose 6-phosphate <=> D-Mannose 1-phosphate (R01818, EC 5.4.2.8). Catalysed by phosphomannomutase: pmm2 (119785498), pmm1 (119799363).
3. D-Mannose 1-phosphate => GDP-mannose. GTP + D-Mannose 1-phosphate <=> Diphosphate + GDP-mannose (R00885, EC 2.7.7.13). Catalysed by mannose-1-phosphate guanylyltransferase: gmppaa (119777476), gmppb (119779845).

UDP-Gal biosynthesis, Gal => UDP-Gal (module M00554, complete in this genome)
1. alpha-D-Galactose => alpha-D-Galactose 1-phosphate. ATP + alpha-D-Galactose <=> ADP + alpha-D-Galactose 1-phosphate (R01092, EC 2.7.1.6). Catalysed by galactokinase: galk1 (119795281).
2. alpha-D-Galactose 1-phosphate => UDP-alpha-D-galactose. UDP-glucose + alpha-D-Galactose 1-phosphate <=> D-Glucose 1-phosphate + UDP-alpha-D-galactose (R00955, EC 2.7.7.12). Catalysed by UDPglucose--hexose-1-phosphate uridylyltransferase: galt (119771997).

GDP-L-Fuc biosynthesis, GDP-Man => GDP-L-Fuc (module M01016, complete in this genome)
1. GDP-mannose => GDP-4-dehydro-6-deoxy-D-mannose. GDP-mannose <=> GDP-4-dehydro-6-deoxy-D-mannose + H2O (R00888, EC 4.2.1.47). Catalysed by GDPmannose 4,6-dehydratase: gmds (119787722).
2. GDP-4-dehydro-6-deoxy-D-mannose => GDP-L-fucose. GDP-L-fucose + NADP+ <=> GDP-4-dehydro-6-deoxy-D-mannose + NADPH + H+ (R05692, EC 1.1.1.271). Catalysed by GDP-L-fucose synthase: 119787614.

GDP-L-Fuc biosynthesis, L-Fuc => GDP-L-Fuc (module M01001, complete in this genome)
1. L-Fucose => L-Fucose 1-phosphate. ATP + L-Fucose <=> ADP + L-Fucose 1-phosphate (R03161, EC 2.7.1.52). Catalysed by fucokinase: 119781646.
2. L-Fucose 1-phosphate => GDP-L-fucose. GTP + L-Fucose 1-phosphate <=> Diphosphate + GDP-L-fucose (R01951, EC 2.7.7.30). Catalysed by fucose-1-phosphate guanylyltransferase: fpgt (119772962).

UDP-Xyl/L-Ara biosynthesis, UDP-Glc => UDP-Xyl => UDP-L-Ala (module M00997, partly present)
1. UDP-glucose => UDP-glucuronate. UDP-glucose + H2O + 2 NAD+ <=> UDP-glucuronate + 2 NADH + 2 H+ (R00286, EC 1.1.1.22). Catalysed by UDPglucose 6-dehydrogenase: ugdh (119774991).
2. UDP-glucuronate => UDP-D-xylose. UDP-glucuronate <=> UDP-D-xylose + CO2 (R01384, EC 4.1.1.35). Catalysed by UDP-glucuronate decarboxylase: uxs1 (119786365).
3. UDP-D-xylose <=> UDP-L-arabinose. Reaction R01473. No gene is listed for this step.

UDP-GlcA biosynthesis, myo-inositol => GlcA => UDP-GlcA (module M00994, partly present)
1. myo-Inositol => D-Glucuronate. myo-Inositol + Oxygen <=> D-Glucuronate + H2O (R01184, EC 1.13.99.1). Catalysed by inositol oxygenase: miox (119772427).
2. D-Glucuronate => D-Glucuronate 1-phosphate. ATP + D-Glucuronate <=> ADP + D-Glucuronate 1-phosphate (R01476, EC 2.7.1.43). Catalysed by glucuronokinase: 119795251.
3. D-Glucuronate 1-phosphate => UDP-glucuronate. Reaction R01381. No gene is listed for this step.

Further reactions
* dTDP-glucose => dTDP-4-oxo-6-deoxy-D-glucose. dTDP-glucose <=> dTDP-4-oxo-6-deoxy-D-glucose + H2O (R06513, EC 4.2.1.46). Catalysed by dTDP-glucose 4,6-dehydratase: 119778536.
* D-Fructose 6-phosphate <=> D-Mannose 6-phosphate. D-Mannose 6-phosphate <=> D-Fructose 6-phosphate (R00772, EC 5.3.1.8). Catalysed by mannose-6-phosphate isomerase: mpi (119793971).
* N-Acetyl-alpha-D-galactosamine 1-phosphate => UDP-N-acetyl-D-galactosamine. UTP + N-Acetyl-alpha-D-galactosamine 1-phosphate <=> Diphosphate + UDP-N-acetyl-D-galactosamine (R10183, EC 2.7.7.83). Catalysed by UDP-N-acetylglucosamine/UDP-N-acetylgalactosamine diphosphorylase: uap1l1, uap1.
* D-Mannose 6-phosphate => 3-Deoxy-D-glycero-D-galacto-non-2-ulopyranosonate 9-phosphate. Phosphoenolpyruvate + D-Mannose 6-phosphate + H2O <=> 3-Deoxy-D-glycero-D-galacto-non-2-ulopyranosonate 9-phosphate + Orthophosphate (R11439, EC 2.5.1.132). Catalysed by sialic acid synthase: 119787144, 119787154, 119787177.
* 3-Deoxy-D-glycero-D-galacto-non-2-ulopyranosonate => CMP-3-deoxy-D-glycero-D-galacto-non-2-ulopyranosonate. CTP + 3-Deoxy-D-glycero-D-galacto-non-2-ulopyranosonate <=> Diphosphate + CMP-3-deoxy-D-glycero-D-galacto-non-2-ulopyranosonate (R11441, EC 2.7.7.92). Catalysed by N-acylneuraminate/3-deoxy-D-glycero-D-galacto-nononate cytidylyltransferase: 119779748, 119787166.
* N-Acetyl-D-glucosamine => N-Acetyl-D-glucosamine 6-phosphate. ATP + N-Acetyl-D-glucosamine <=> ADP + N-Acetyl-D-glucosamine 6-phosphate (R01201, EC 2.7.1.59). Catalysed by N-acetylglucosamine kinase: nagk (119786639).
* UDP-glucose <=> UDP-alpha-D-galactose (R00291, EC 5.1.3.2). Catalysed by UDP-glucose 4-epimerase: gale (119774204).
* alpha-D-Glucose 6-phosphate <=> D-Fructose 6-phosphate (R13199, EC 5.3.1.9). Catalysed by glucose-6-phosphate isomerase: gpia (119781648), gpib (119781961).
* D-Fructose => D-Fructose 6-phosphate. ATP + D-Fructose <=> ADP + D-Fructose 6-phosphate (R00760, EC 2.7.1.1). Catalysed by hexokinase: hk2, 119785492, 119789607, 119789608, 119796490.
* D-Glucosamine => D-Glucosamine 6-phosphate. ATP + D-Glucosamine <=> ADP + D-Glucosamine 6-phosphate (R01961, EC 2.7.1.1). Catalysed by hexokinase: hk2, 119785492, 119789607, 119789608, 119796490.
* N-Acetyl-D-galactosamine => N-Acetyl-alpha-D-galactosamine 1-phosphate. N-Acetyl-D-galactosamine + ATP <=> N-Acetyl-alpha-D-galactosamine 1-phosphate + ADP (R08967, EC 2.7.1.157). Catalysed by N-acetylgalactosamine kinase: galk2 (119787377).

Modules complete in this genome
* UDP-Glc biosynthesis, Glc => UDP-Glc (M00549)
* UDP-Gal biosynthesis, Gal => UDP-Gal (M00554)
* UDP-GlcNAc biosynthesis, eukaryotes, Fru-6P => UDP-GlcNAc (M00892)
* CMP-Neu5Ac/Neu5Gc biosynthesis, animals, UDP-GlcNAc => CMP-Neu5Ac => CMP-Neu5Gc (M00955)
* GDP-L-Fuc biosynthesis, GDP-Man => GDP-L-Fuc (M01016)
* UDP-GlcNAc biosynthesis, GlcNAc => UDP-GlcNAc (M01003)
* GDP-Man biosynthesis, Man => GDP-Man (M01015)
* GDP-L-Fuc biosynthesis, L-Fuc => GDP-L-Fuc (M01001)
* GDP-Man biosynthesis, Fru-6P => GDP-Man (M01000)
